SRR22360846_bin.1 (ParkinsonLab/Chicken_microbiome): formaldehyde assimilation I (serine pathway)
Organism: an organism or community that the file does not name
4 reactions and 2 genes.

1. 2-phospho-D-glycerate hydro-lyase (phosphoenolpyruvate-forming) (rxn00459_c0), EC 4.2.1.11
   2-Phospho-D-glycerate <=> H2O + Phosphoenolpyruvate  (cytosol)
   Genes: k141_96769_10179_8965

2. 2,3-bisphospho-D-glycerate 2-phosphohydrolase (rxn01104_c0), EC 5.4.2.11, 3.1.3.13
   H2O + DPG => Phosphate + 2 H+ + 3-Phosphoglycerate  (cytosol)
   Genes: k141_45349_37604_38281

3. 2-Phospho-D-glycerate 2,3-phosphomutase (rxn01106_c0), EC 5.4.2.11, 3.1.3.13
   2-Phospho-D-glycerate <=> 3-Phosphoglycerate  (cytosol)
   Genes: k141_45349_37604_38281

4. 3-Phospho-D-erythronate hydro-lyase (rxn02936_c0), EC 4.2.1.11
   3-Phospho-D-erythronate <=> H2O + Phosphoenol-4-deoxy-3-tetrulosonate  (cytosol)
   Genes: k141_96769_10179_8965